AGORA2 Staphylococcus aureus M0602: genome-scale metabolic model of Staphylococcus aureus M0602 (version 2.01)
AGORA2 reconstructs the metabolism of human-associated microbes: drafts from KBase/ModelSEED refined with the DEMETER pipeline (Heinken et al. 2023, PMID 36658342).

The model has 1407 reactions, 1171 metabolites and 827 genes. Metabolites by compartment: cytosol 1005, extracellular space 166.

Subsystems (reactions, genes):
- Transport, extracellular: 190, 147
- Exchange/demand reaction: 183, 113
- Glycerophospholipid metabolism: 160, 22
- Fatty acid synthesis: 124, 11
- Cell wall biosynthesis: 74, 33
- Nucleotide interconversion: 67, 30
- Valine, leucine, and isoleucine metabolism: 33, 26
- Glycolysis/gluconeogenesis: 33, 33
- Ubiquinone and other terpenoid-quinone biosynthesis: 24, 12
- Arginine and proline metabolism: 24, 25
- Folate metabolism: 24, 18
- Pyrimidine synthesis: 23, 14
- Pyruvate metabolism: 22, 26
- Glycine, serine, alanine, and threonine metabolism: 22, 23
- Citric acid cycle: 21, 21
- Pentose phosphate pathway: 20, 19
- Methionine and cysteine metabolism: 19, 20
- Peptide metabolism: 18, 3
- Histidine metabolism: 17, 16
- Vitamin B2 metabolism: 14, 13
- Aminosugar metabolism: 13, 16
- Reactions with no subsystem: 13, 19
- Thiamine metabolism: 12, 9
- Vitamin B12 metabolism: 11, 3
- CoA synthesis: 11, 10
- Purine synthesis: 11, 12
- Phenylalanine metabolism: 11, 11
- Purine catabolism: 10, 9
- Heme synthesis: 10, 10
- Pyrimidine catabolism: 10, 4
- NAD metabolism: 10, 8
- Galactose metabolism: 9, 6
- Tryptophan metabolism: 9, 14
- Fatty acid oxidation: 9, 8
- Lysine metabolism: 8, 8
- Alanine and aspartate metabolism: 8, 8
- Terpenoid backbone biosynthesis: 8, 5
- Drug metabolism: 7, 4
- Glutamate metabolism: 7, 8
- Glyoxylate and dicarboxylate metabolism: 7, 9
- Glutathione metabolism: 6, 4
- Urea cycle: 6, 7
- Cholesterol metabolism: 6, 5
- Fructose and mannose metabolism: 6, 6
- Propanoate metabolism: 5, 7
- Butanoate metabolism: 5, 5
- Squalene and cholesterol synthesis: 5, 5
- Starch and sucrose metabolism: 5, 3
- Unassigned: 5, 4
- Beta-alanine metabolism: 4, 3
- Nucleotide salvage pathway: 4, 4
- Biotin metabolism: 4, 5
- Pentose and glucuronate interconversions: 3, 3
- Tetrahydrobiopterin metabolism: 3, 2
- Naphthalene degradation: 3, 1
- Inositol phosphate metabolism: 3, 1
- Tyrosine metabolism: 3, 4
- ROS detoxification: 3, 8
- Polycyclic aromatic hydrocarbon degradation: 2, 1
- Vitamin B6 metabolism: 2, 3
- Aminobenzoate degradation: 2, 2
- Methane metabolism: 2, 2
- Oxidative phosphorylation: 2, 5
- tRNA Charging: 2, 2
- Nitrogen metabolism: 2, 1
- Sulfur metabolism: 2, 4
- Benzoate degradation: 1, 1
- Miscellaneous: 1, 0
- Selenoamino acid metabolism: 1, 1
- Biosynthesis of siderophore group nonribosomal peptides: 1, 1
- Lipoate metabolism: 1, 2
- Others: 1, 1